De Novo Triacylglycerol Biosynthesis TG(16:1(9Z)/18:3(9Z,12Z,15Z)/16:1(9Z)) (SMP0021551, PW022426)

Organism: Homo sapiens
Category: Metabolite Pathway / Metabolic

Summary:
A triglyceride (TG, triacylglycerol, TAG, or triacylglyceride) is an ester derived from glycerol and three fatty acids. Triglycerides are the main constituents of body fat in humans and other animals, as well as vegetable fat. They are also present in the blood to enable the bidirectional transference of adipose fat and blood glucose from the liver, and are a major component of human skin oils. (Wikipedia) De novo biosynthesis of triglycerides is also known as the phosphatidic acid pathway, and it is mainly associated with the liver and adipose tissue. All membrane-localized enzymes are coloured dark green in the image. First, dihydroxyacetone phosphate (or glycerone phosphate) from glycolysis is used by the cytosolic enzyme glycerol-3-phosphate dehydrogenase [NAD(+)] to synthesize sn-glycerol 3-phosphate. Second, the mitochondrial outer membrane enzyme glycerol-3-phosphate acyltransferase esterifies an acyl-group to the sn-1 position of sn-glycerol 3-phosphate to form 1-acyl-sn-glycerol 3-phosphate (lysophosphatidic acid or LPA). The next three steps are localized to the endoplasmic reticulum membrane. The enzyme 1-acyl-sn-glycerol-3-phosphate acyltransferase converts LPA into phosphatidic acid (1,2-diacyl-sn-glycerol 3-phosphate) by esterifying an acyl-group to the sn-2 position of the glycerol backbone. Next, magnesium-dependent phosphatidate phosphatase catalyzes the conversion of phosphatidic acid into diacylglycerol. Last, the enzyme diacylglycerol O-acyltransferase synthesizes triacylglycerol from diacylglycerol and a fatty acyl-CoA.

Steps:
1. NADH + Dihydroxyacetone phosphate + Hydrogen Ion => NAD + Glycerol 3-phosphate; enzyme: Glycerol-3-phosphate dehydrogenase [NAD(+)], cytoplasmic (GPD1)
2. Palmitoleyl-CoA + Glycerol 3-phosphate => Coenzyme A + LPA(16:1(9Z)/0:0); enzyme: Glycerol-3-phosphate acyltransferase 1, mitochondrial (GPAM)
3. LPA(16:1(9Z)/0:0) + alpha-Linolenoyl-CoA => Coenzyme A + PA(16:1(9Z)/18:3(9Z,12Z,15Z)); enzyme: 1-acyl-sn-glycerol-3-phosphate acyltransferase alpha (AGPAT1)
4. Water + PA(16:1(9Z)/18:3(9Z,12Z,15Z)) => DG(16:1(9Z)/18:3(9Z,12Z,15Z)/0:0) + Phosphate; enzyme: Phosphatidate phosphatase LPIN1 (LPIN1)
5. DG(16:1(9Z)/18:3(9Z,12Z,15Z)/0:0) + Palmitoleyl-CoA => Coenzyme A + TG(16:1(9Z)/18:3(9Z,12Z,15Z)/16:1(9Z)); enzyme: Diacylglycerol O-acyltransferase 1 (DGAT1)

Linked pathways:
Glycolysis via Dihydroxyacetone phosphate

Proteins:
Glycerol-3-phosphate acyltransferase 1, mitochondrial (GPAM, Q9HCL2); Glycerol-3-phosphate dehydrogenase [NAD(+)], cytoplasmic (GPD1, P21695); 1-acyl-sn-glycerol-3-phosphate acyltransferase alpha (AGPAT1, Q99943); Diacylglycerol O-acyltransferase 1 (DGAT1, O75907); Phosphatidate phosphatase LPIN1 (LPIN1, Q14693)

Metabolites:
Coenzyme A; DG(16:1(9Z)/18:3(9Z,12Z,15Z)/0:0); Dihydroxyacetone phosphate; Glycerol 3-phosphate; Hydrogen Ion; LPA(16:1(9Z)/0:0); NAD; NADH; PA(16:1(9Z)/18:3(9Z,12Z,15Z)); Palmitoleyl-CoA; Phosphate; TG(16:1(9Z)/18:3(9Z,12Z,15Z)/16:1(9Z)); Water; alpha-Linolenoyl-CoA

References:
PMID 18238778, PMID 21873652, PMID 16214399, PMID 8944226, PMID 24549054, PMID 7772607, PMID 14702039, PMID 17974005